Pathway: Metabolic pathways - Juglans regia (English walnut) (part 9 of 14)
KEGG pathway jre01100
Organism: Juglans regia (English walnut) (Eukaryotes > Plants > Eudicots > Walnut family)
Genes are placed on KEGG's reference pathway by orthology. The organism may not use every step.

## Further reactions
* Retinol <=> Retinal. Retinol + NADP+ <=> Retinal + NADPH + H+ (R08379, EC 1.1.1.300). Catalysed by dehydrogenase/reductase SDR family member 4: 108996410; retinol dehydrogenase 12: 109006782.
* Hexadecanoic acid <=> 16-Hydroxypalmitate. Hexadecanoic acid + [Reduced NADPH---hemoprotein reductase] + Oxygen <=> 16-Hydroxypalmitate + [Oxidized NADPH---hemoprotein reductase] + H2O (R09451, EC 1.14.14.80, 1.14.-.-). Catalysed by fatty acid omega-hydroxylase: 108997464, 109014476, 109021535; long-chain fatty acid omega-monooxygenase: 109009280.
* CoA <=> Acyl-carrier protein. CoA + Apo-[acyl-carrier protein] <=> Adenosine 3',5'-bisphosphate + Acyl-carrier protein (R01625, EC 2.7.8.-). Catalysed by 4'-phosphopantetheinyl transferase: 109009864, 109019194.
* Pantetheine 4'-phosphate <=> Dephospho-CoA. Dephospho-CoA + H2O <=> Pantetheine 4'-phosphate + AMP (R03036, EC 3.6.1.9). Catalysed by ectonucleotide pyrophosphatase/phosphodiesterase family member 1/3: 109009725.
* Hexadecanoyl-[acp] <=> Hexadecenoyl-[acyl-carrier protein]. Hexadecanoyl-[acp] + 2 Reduced ferredoxin + Oxygen + 2 H+ <=> Hexadecenoyl-[acyl-carrier protein] + 2 Oxidized ferredoxin + 2 H2O (R08161, EC 1.14.19.2). Catalysed by acyl-[acyl-carrier protein] desaturase: 108984606, 108988959, 108988967, 108989429, 109005061, 109012153.
* Hexadecenoyl-[acyl-carrier protein] <=> (9Z)-Hexadecenoic acid. Hexadecenoyl-[acyl-carrier protein] + H2O <=> Acyl-carrier protein + (9Z)-Hexadecenoic acid (R08162, EC 3.1.2.14). Catalysed by fatty acyl-ACP thioesterase A: 108998294, 109013822.
* Acetyl-CoA <=> Malonyl-CoA. Malonyl-CoA <=> Acetyl-CoA + CO2 (R00233, EC 4.1.1.9). Catalysed by malonyl-CoA decarboxylase: 109008551.
* Malonyl-CoA <=> Very-long-chain 3-oxoacyl-CoA. Very-long-chain acyl-CoA + Malonyl-CoA <=> Very-long-chain 3-oxoacyl-CoA + CO2 + CoA (R10825, EC 2.3.1.199). Catalysed by 3-ketoacyl-CoA synthase: 108979165, 108982374, 108984225, 108984459, 108988873, 108989498, 108990973, 108993817, 108993825, 108993941, 108994285, 108994547, 108996035, 108996044, 108996577, 108999306, 108999773, 109000957, 109001802, 109003016, 109005103, 109006291, 109007035, 109011178, 109011218, 109019693, 109019718, 109021558, 109021935.
* Acetoacetyl-CoA <=> (S)-3-Hydroxybutanoyl-CoA. (S)-3-Hydroxybutanoyl-CoA + NADP+ <=> Acetoacetyl-CoA + NADPH + H+ (R01976, EC 1.1.1.157). Catalysed by 3-hydroxybutyryl-CoA dehydrogenase: 109013191.
* beta-Sitosterol <=> Stigmasterol. beta-Sitosterol + NADPH + H+ + Oxygen <=> Stigmasterol + NADP+ + 2 H2O (R07489, EC 1.14.19.41). Catalysed by sterol 22-desaturase: 109021374.
* Episterol <=> 5,7,24(28)-Ergostatrienol. Episterol + 2 Ferrocytochrome b5 + Oxygen + 2 H+ <=> 5,7,24(28)-Ergostatrienol + 2 Ferricytochrome b5 + 2 H2O (R07505). Catalysed by Delta7-sterol 5-desaturase: 108988023, 109016764, 109021451.
* 24-Methylenecholesterol <=> 24-epi-Campesterol. 24-Methylenecholesterol + NADPH + H+ <=> 24-epi-Campesterol + NADP+ (R11096, EC 1.3.1.-). Catalysed by Delta24-sterol reductase: 108979238.
* 24-epi-Campesterol <=> Brassicasterol. 24-epi-Campesterol + NADPH + H+ + Oxygen <=> Brassicasterol + NADP+ + 2 H2O (R11097, EC 1.14.19.41). Catalysed by sterol 22-desaturase: 109021374.
* Carnosine <=> beta-Alanyl-N(pi)-methyl-L-histidine. S-Adenosyl-L-methionine + Carnosine <=> S-Adenosyl-L-homocysteine + beta-Alanyl-N(pi)-methyl-L-histidine (R02144, EC 2.1.1.22). Catalysed by carnosine N-methyltransferase: 108980594.
* Methylmalonate <=> (R)-Methylmalonyl-CoA. Methylmalonate + CoA + ATP <=> (R)-Methylmalonyl-CoA + AMP + Diphosphate (R03383, EC 6.2.1.-). Catalysed by malonyl-CoA/methylmalonyl-CoA synthetase: 109000578.
* Propanoyl-CoA <=> 2-Methylacetoacetyl-CoA. Propanoyl-CoA + Acetyl-CoA <=> CoA + 2-Methylacetoacetyl-CoA (R00927, EC 2.3.1.16). Catalysed by acetyl-CoA acyltransferase 1: 108982699, 108988454, 109006047.
* Propanoyl-CoA <=> Enzyme N6-(S-propyldihydrolipoyl)lysine. Propanoyl-CoA + Enzyme N6-(dihydrolipoyl)lysine <=> CoA + Enzyme N6-(S-propyldihydrolipoyl)lysine (R10998, EC 2.3.1.168). Catalysed by 2-oxoisovalerate dehydrogenase E2 component (dihydrolipoyl transacylase): 108987293.
* L-Glutamate <=> L-Glutamine. L-Glutamine + H2O <=> L-Glutamate + Ammonia (R00256, EC 6.3.5.5). Catalysed by carbamoyl-phosphate synthase large subunit: 108989639; carbamoyl-phosphate synthase small subunit: 108996366.
* 2-Oxoglutaramate <=> 2-Oxoglutarate. 2-Oxoglutaramate + H2O <=> 2-Oxoglutarate + Ammonia (R00269, EC 3.5.1.3). Catalysed by omega-amidase: 109008778.
* 2-Oxoglutarate <=> L-Glutamate. 2 L-Glutamate + NAD+ <=> L-Glutamine + 2-Oxoglutarate + NADH + H+ (R00093, EC 1.4.1.14). Catalysed by glutamate synthase (NADH): 109004582, 109013214.
* L-Glutamate <=> (S)-1-Pyrroline-5-carboxylate. (S)-1-Pyrroline-5-carboxylate + NAD+ + 2 H2O <=> L-Glutamate + NADH + H+ (R00707, EC 1.2.1.88). Catalysed by 1-pyrroline-5-carboxylate dehydrogenase: 108999249.
* 2-Oxoglutarate <=> L-Glutamate. L-Glutamate + NAD+ + H2O <=> 2-Oxoglutarate + Ammonia + NADH + H+ (R00243, EC 1.4.1.3). Catalysed by glutamate dehydrogenase (NAD(P)+): 108981408, 108983585, 108998782.
* Glyoxylate <=> Glycolate. Glycolate + NADP+ <=> Glyoxylate + NADPH + H+ (R00465, EC 1.1.1.79). Catalysed by glyoxylate/hydroxypyruvate reductase: 108981831, 108990844; glyoxylate/succinic semialdehyde reductase: 108991176, 108991678.
* (4R)-4-Hydroxy-2-oxoglutarate <=> L-erythro-4-Hydroxyglutamate. L-erythro-4-Hydroxyglutamate + 2-Oxoglutarate <=> (4R)-4-Hydroxy-2-oxoglutarate + L-Glutamate (R05052, EC 2.6.1.1). Catalysed by aspartate aminotransferase, chloroplastic: 108992218; aspartate aminotransferase, cytoplasmic: 108984311, 109009513; aspartate aminotransferase, mitochondrial: 108989948, 108996646, 109019252.
* L-erythro-4-Hydroxyglutamate <=> L-1-Pyrroline-3-hydroxy-5-carboxylate. L-1-Pyrroline-3-hydroxy-5-carboxylate + NAD+ + 2 H2O <=> L-erythro-4-Hydroxyglutamate + NADH + H+ (R04444, EC 1.2.1.88). Catalysed by 1-pyrroline-5-carboxylate dehydrogenase: 108999249.
* L-erythro-4-Hydroxyglutamate <=> L-1-Pyrroline-3-hydroxy-5-carboxylate. L-1-Pyrroline-3-hydroxy-5-carboxylate + NADP+ + 2 H2O <=> L-erythro-4-Hydroxyglutamate + NADPH + H+ (R04445, EC 1.2.1.88). Catalysed by 1-pyrroline-5-carboxylate dehydrogenase: 108999249.
* L-erythro-4-Hydroxyglutamate <=> L-4-Hydroxyglutamate semialdehyde. L-erythro-4-Hydroxyglutamate + NADH + H+ <=> L-4-Hydroxyglutamate semialdehyde + NAD+ + H2O (R05051, EC 1.2.1.88). Catalysed by 1-pyrroline-5-carboxylate dehydrogenase: 108999249.
* L-Serine + Glyoxylate <=> Glycine + Hydroxypyruvate. L-Serine + Pyruvate <=> Hydroxypyruvate + L-Alanine (R00585, EC 2.6.1.51). Catalysed by alanine-glyoxylate transaminase / serine-glyoxylate transaminase / serine-pyruvate transaminase: 108994646, 108999263.
* Pyridoxine <=> Pyridoxine phosphate. ATP + Pyridoxine <=> ADP + Pyridoxine phosphate (R01909, EC 2.7.1.35). Catalysed by pyridoxine kinase: 108988106, 109021107.
* Pyridoxine <=> Pyridoxine phosphate. Pyridoxine + Orthophosphate <=> Pyridoxine phosphate + H2O (R01911, EC 3.1.3.74). Catalysed by pyridoxal phosphate phosphatase PHOSPHO2: 108980983, 108982906, 108989766, 109007908.
* Glycine <=> L-Threonine. L-Threonine <=> Glycine + Acetaldehyde (R00751, EC 4.1.2.48). Catalysed by threonine aldolase: 109004212, 109018377, 118343817, 118343818, 118346050.
* Hydrogen cyanide + L-Cysteine <=> 3-Cyano-L-alanine. L-Cysteine + Hydrogen cyanide <=> Hydrogen sulfide + 3-Cyano-L-alanine (R03524, EC 4.4.1.9). Catalysed by L-3-cyanoalanine synthase/ cysteine synthase: 109021531.
* 3-Cyano-L-alanine <=> L-Aspartate. 3-Cyano-L-alanine + 2 H2O <=> L-Aspartate + Ammonia (R00486, EC 3.5.5.4). Catalysed by beta-cyano-L-alanine hydratase/nitrilase: 108990509, 108998921, 108998953.
* Acetate <=> Acetyl adenylate. ATP + Acetate <=> Diphosphate + Acetyl adenylate (R00316, EC 6.2.1.1). Catalysed by acetyl-CoA synthetase: 108996314; acetate/butyrate---CoA ligase: 108982505.
* Acetyl adenylate <=> Acetyl-CoA. Acetyl adenylate + CoA <=> AMP + Acetyl-CoA (R00236, EC 6.2.1.1). Catalysed by acetyl-CoA synthetase: 108996314; acetate/butyrate---CoA ligase: 108982505.
* Acetaldehyde <=> Acetate. Acetaldehyde + NAD+ + H2O <=> Acetate + NADH + H+ (R00710, EC 1.2.1.3). Catalysed by aldehyde dehydrogenase (NAD+): 108983383, 108983652, 108985392, 108985444, 108994687, 108996365, 108998675, 108999220, 109018422, 118344148; aldehyde dehydrogenase family 7 member A1: 109009030.
* (R)-Lactate <=> Methylglyoxal. (R)-Lactate <=> Methylglyoxal + H2O (R09796, EC 4.2.1.130). Catalysed by D-lactate dehydratase: 108988092, 108988093.
* Pyruvate <=> (R)-Lactate. (R)-Lactate + 2 Ferricytochrome c <=> Pyruvate + 2 Ferrocytochrome c + 2 H+ (R00197, EC 1.1.2.4). Catalysed by D-lactate dehydrogenase (cytochrome): 109011899.
* Acetyl phosphate <=> Acetate. Acetyl phosphate + H2O <=> Acetate + Orthophosphate (R00317, EC 3.6.1.7). Catalysed by acylphosphatase: 108985979, 108990917.
* Pyruvate <=> Acetyl-CoA. Pyruvate + CoA + NAD+ <=> Acetyl-CoA + CO2 + NADH + H+ (R00209, EC 1.2.1.104). Catalysed by pyruvate dehydrogenase E1 component subunit alpha: 108989818, 108992640, 109008675; pyruvate dehydrogenase E1 component subunit beta: 108980291, 108983269, 108990189, 109008338, 118344962; dihydrolipoyl dehydrogenase: 108979233, 108986181, 108994825; pyruvate dehydrogenase E2 component (dihydrolipoyllysine-residue acetyltransferase): 108986750, 108986754, 108994555, 109002018, 109011725, 109015577.
* Pyruvate <=> (S)-Lactate. (S)-Lactate + NAD+ <=> Pyruvate + NADH + H+ (R00703, EC 1.1.1.27). Catalysed by L-lactate dehydrogenase: 109011563, 109013131.
* Pyruvate <=> L-Cysteine. L-Cysteine + H2O <=> Hydrogen sulfide + Pyruvate + Ammonia (R00782, EC 4.4.1.13, 4.4.1.28). Catalysed by cysteine-S-conjugate beta-lyase: 109011598, 109017889; L-cysteine desulfhydrase: 108987902, 108987909, 109007781.
* L-Cystine <=> Thiocysteine. L-Cystine + H2O <=> Pyruvate + Ammonia + Thiocysteine (R02408, EC 4.4.1.13). Catalysed by cysteine-S-conjugate beta-lyase: 109011598, 109017889.
* L-Cysteate <=> 3-Sulfopyruvate. L-Cysteate + 2-Oxoglutarate <=> 3-Sulfopyruvate + L-Glutamate (R02433, EC 2.6.1.1). Catalysed by aspartate aminotransferase, chloroplastic: 108992218; aspartate aminotransferase, cytoplasmic: 108984311, 109009513; aspartate aminotransferase, mitochondrial: 108989948, 108996646, 109019252.
* Pyruvate <=> Mercaptopyruvate. Mercaptopyruvate + Thioredoxin <=> Hydrogen sulfide + Pyruvate + Thioredoxin disulfide (R03105, EC 2.8.1.2). Catalysed by thiosulfate/3-mercaptopyruvate sulfurtransferase: 109000385.
* D-Cysteine <=> Pyruvate. D-Cysteine + H2O <=> Hydrogen sulfide + Ammonia + Pyruvate (R01874, EC 4.4.1.15). Catalysed by D-cysteine desulfhydrase: 108990791, 108993136.
* 3-Sulfinylpyruvate <=> 3-Sulfino-L-alanine. 3-Sulfino-L-alanine + 2-Oxoglutarate <=> 3-Sulfinylpyruvate + L-Glutamate (R02619, EC 2.6.1.1). Catalysed by aspartate aminotransferase, chloroplastic: 108992218; aspartate aminotransferase, cytoplasmic: 108984311, 109009513; aspartate aminotransferase, mitochondrial: 108989948, 108996646, 109019252.
* L-Cysteine + [Enzyme]-cysteine <=> [Enzyme]-S-sulfanylcysteine. [Enzyme]-cysteine + L-Cysteine <=> [Enzyme]-S-sulfanylcysteine + L-Alanine (R07460, EC 2.8.1.7). Catalysed by cysteine desulfurase: 109002577.
* 3-Sulfino-L-alanine <=> Hypotaurine. 3-Sulfino-L-alanine <=> Hypotaurine + CO2 (R02466, EC 4.1.1.15). Catalysed by glutamate decarboxylase: 108988130, 108993168, 108997089, 109012088.
* Taurine <=> L-Cysteate. L-Cysteate <=> Taurine + CO2 (R01682, EC 4.1.1.15). Catalysed by glutamate decarboxylase: 108988130, 108993168, 108997089, 109012088.
* Hypotaurine <=> Taurine. Hypotaurine + NADPH + H+ + Oxygen <=> Taurine + NADP+ + H2O (R12959, EC 1.8.1.-). Catalysed by dimethylaniline monooxygenase (N-oxide forming) / hypotaurine monooxygenase: 108982154, 108988574, 108991096, 109010203, 118344284.
* Mercaptopyruvate <=> L-Cysteine. L-Cysteine + 2-Oxoglutarate <=> Mercaptopyruvate + Glutamate (R00896, EC 2.6.1.1). Catalysed by aspartate aminotransferase, chloroplastic: 108992218; aspartate aminotransferase, cytoplasmic: 108984311, 109009513; aspartate aminotransferase, mitochondrial: 108989948, 108996646, 109019252.
* Phosphoenolpyruvate <=> Pyruvate. Nucleoside triphosphate + Pyruvate <=> NDP + Phosphoenolpyruvate (R02320, EC 2.7.1.40). Catalysed by pyruvate kinase: 108979677, 108989469, 108992385, 109001918, 109002762, 109002958, 109005102, 109007410, 109009364, 109009682, 109010859, 109014376, 109020107.
* Oxaloacetate <=> L-Aspartate. L-Aspartate + H2O + Oxygen <=> Oxaloacetate + Ammonia + Hydrogen peroxide (R00357, EC 1.4.3.16). Catalysed by L-aspartate oxidase: 108992773, 108997122.
* Glyoxylate <=> Glycolate. Glycolate + NAD+ <=> Glyoxylate + NADH + H+ (R00717, EC 1.1.1.29). Catalysed by glycerate dehydrogenase: 108993417.
* 2-Oxoglutarate <=> Succinyl-CoA. 2-Oxoglutarate + CoA + NAD+ <=> Succinyl-CoA + CO2 + NADH + H+ (R08549, EC 1.2.1.105). Catalysed by 2-oxoglutarate dehydrogenase E1 component: 108982983, 108986378; dihydrolipoyl dehydrogenase: 108979233, 108986181, 108994825; 2-oxoglutarate dehydrogenase E2 component (dihydrolipoamide succinyltransferase): 108984324, 109012598, 109014304.
* trans,trans-Farnesyl diphosphate <=> Squalene. 2 trans,trans-Farnesyl diphosphate + NADPH + H+ <=> Squalene + 2 Diphosphate + NADP+ (R06223, EC 2.5.1.21). Catalysed by farnesyl-diphosphate farnesyltransferase: 108986986, 109006527.
* trans,trans-Farnesyl diphosphate <=> Nerolidol. trans,trans-Farnesyl diphosphate + H2O <=> Nerolidol + Diphosphate (R08374, EC 4.2.3.48). Catalysed by (3S,6E)-nerolidol synthase: 108979322, 108979323, 108989344, 109004686, 109004723, 109007398, 109013445.
* Lanosterol <=> 4,4-Dimethyl-5alpha-cholesta-8,14,24-trien-3beta-ol. Lanosterol + 6 Reduced ferredoxin + 6 H+ + 3 Oxygen <=> 4,4-Dimethyl-5alpha-cholesta-8,14,24-trien-3beta-ol + Formate + 6 Oxidized ferredoxin + 4 H2O (R12323, EC 1.14.15.36). Catalysed by sterol 14alpha-demethylase: 108997326, 109006716, 118344169.
* Zymosterol <=> 5alpha-Cholesta-7,24-dien-3beta-ol (R04804, EC 5.3.3.5). Catalysed by cholestenol Delta-isomerase: 109006700.
* Desmosterol <=> Cholesterol. Cholesterol + NADP+ <=> Desmosterol + H+ + NADPH (R01457, EC 1.3.1.72). Catalysed by Delta24-sterol reductase: 108979238.
* 7-Dehydrodesmosterol <=> 7-Dehydrocholesterol. 7-Dehydrodesmosterol + NADPH + H+ <=> 7-Dehydrocholesterol + NADP+ (R07507, EC 1.3.1.72). Catalysed by Delta24-sterol reductase: 108979238.
* Lathosterol <=> 5alpha-Cholesta-7,24-dien-3beta-ol. Lathosterol + NADP+ <=> 5alpha-Cholesta-7,24-dien-3beta-ol + NADPH + H+ (R05703, EC 1.3.1.72). Catalysed by Delta24-sterol reductase: 108979238.
* 2-Methylpropanoyl-CoA <=> 2-Methylprop-2-enoyl-CoA. 2-Methylpropanoyl-CoA + Acceptor <=> 2-Methylprop-2-enoyl-CoA + Reduced acceptor (R02661, EC 1.3.8.7). Catalysed by acyl-CoA dehydrogenase: 108987299.
* 2-Methylprop-2-enoyl-CoA <=> (S)-3-Hydroxyisobutyryl-CoA. 2-Methylprop-2-enoyl-CoA + H2O <=> (S)-3-Hydroxyisobutyryl-CoA (R04224, EC 4.2.1.17). Catalysed by enoyl-CoA hydratase: 109021206.
* (S)-3-Hydroxyisobutyryl-CoA <=> (S)-3-Hydroxyisobutyrate. (S)-3-Hydroxyisobutyryl-CoA + H2O <=> CoA + (S)-3-Hydroxyisobutyrate (R05064, EC 3.1.2.4). Catalysed by 3-hydroxyisobutyryl-CoA hydrolase: 108989465, 108990518, 109003899, 109004122, 109005217.
* (S)-3-Hydroxyisobutyrate <=> (S)-Methylmalonate semialdehyde. (S)-3-Hydroxyisobutyrate + NAD+ <=> (S)-Methylmalonate semialdehyde + NADH + H+ (R05066, EC 1.1.1.31). Catalysed by 3-hydroxyisobutyrate dehydrogenase: 108987247, 109002290; 3-hydroxyisobutyrate/3-hydroxypropionate dehydrogenase: 109012874.
* (S)-Methylmalonate semialdehyde <=> Propanoyl-CoA. (S)-Methylmalonate semialdehyde + CoA + NAD+ <=> Propanoyl-CoA + CO2 + NADH + H+ (R00935, EC 1.2.1.27). Catalysed by malonate-semialdehyde dehydrogenase (acetylating) / methylmalonate-semialdehyde dehydrogenase: 108983908, 108986827, 108995743.
* (S)-Methylmalonate semialdehyde <=> Methylmalonate. (S)-Methylmalonate semialdehyde + NAD+ + H2O <=> Methylmalonate + NADH + H+ (R03869, EC 1.2.1.3). Catalysed by aldehyde dehydrogenase (NAD+): 108983383, 108983652, 108985392, 108985444, 108994687, 108996365, 108998675, 108999220, 109018422, 118344148; aldehyde dehydrogenase family 7 member A1: 109009030.
* 2-Methylpropanoyl-CoA <=> [Dihydrolipoyllysine-residue (2-methylpropanoyl)transferase] S-(2-methylpropanoyl)dihydrolipoyllysine. 2-Methylpropanoyl-CoA + Enzyme N6-(dihydrolipoyl)lysine <=> CoA + [Dihydrolipoyllysine-residue (2-methylpropanoyl)transferase] S-(2-methylpropanoyl)dihydrolipoyllysine (R02662, EC 2.3.1.168). Catalysed by 2-oxoisovalerate dehydrogenase E2 component (dihydrolipoyl transacylase): 108987293.
* (9Z,12Z,15Z)-Octadecatrienoic acid <=> Phosphatidylcholine. Phosphatidylcholine + H2O <=> 1-Acyl-sn-glycero-3-phosphocholine + (9Z,12Z,15Z)-Octadecatrienoic acid (R07859, EC 3.1.1.4). Catalysed by secretory phospholipase A2: 108989599, 109007452, 109007453, 109007544; TAG lipase / steryl ester hydrolase / phospholipase A2 / LPA acyltransferase: 108988407, 109008399.
* Phosphatidylcholine <=> Phosphatidate. Phosphatidylcholine + H2O <=> Phosphatidate + Choline (R01310, EC 3.1.4.4). Catalysed by phospholipase D1/2: 108980768, 108981014, 108990691, 108991286, 108992226, 108994775, 108995583, 109011028, 109013124, 109013902, 109021076, 109022175, 118343821, 118349837; phospholipase D3/4: 109005216.
* (9Z,12Z,15Z)-Octadecatrienoic acid <=> Phosphatidylcholine. Phosphatidylcholine + H2O <=> 2-Acyl-sn-glycero-3-phosphocholine + (9Z,12Z,15Z)-Octadecatrienoic acid (R07860, EC 3.1.1.32). Catalysed by phospholipase A1: 108987757, 109014780, 109015008; phospholipase A1: 108985424, 108997236.
* Phenylpyruvate <=> 2-Hydroxyphenylacetate. Phenylpyruvate + Oxygen <=> 2-Hydroxyphenylacetate + CO2 (R01372, EC 1.13.11.27). Catalysed by 4-hydroxyphenylpyruvate dioxygenase: 109019209.
* Phenylpyruvate <=> 2-Hydroxy-3-phenylpropenoate (R01378, EC 5.3.2.1). Catalysed by phenylpyruvate tautomerase: 109003088, 109013656.
* 2-Phenylacetamide <=> Phenylacetic acid. 2-Phenylacetamide + H2O <=> Phenylacetic acid + Ammonia (R02540, EC 3.5.1.4). Catalysed by amidase: 108983825, 108993413, 108993435, 108993436, 109006577.
* 3-Fumarylpyruvate <=> Fumarate + Pyruvate. 3-Fumarylpyruvate + H2O <=> Fumarate + Pyruvate (R01085, EC 3.7.1.5). Catalysed by acylpyruvate hydrolase: 108987296.
* L-Phenylalanine <=> Phenethylamine. L-Phenylalanine <=> Phenethylamine + CO2 (R00699, EC 4.1.1.28). Catalysed by aromatic-L-amino-acid/L-tryptophan decarboxylase: 108986911, 108990273, 109011099, 109011101, 109020052, 109020549.
* L-Tyrosine + 3,4-Dihydroxy-L-phenylalanine <=> Dopaquinone. 3,4-Dihydroxy-L-phenylalanine + L-Tyrosine + Oxygen <=> Dopaquinone + 3,4-Dihydroxy-L-phenylalanine + H2O (R02078, EC 1.10.3.1). Catalysed by polyphenol oxidase: 108979139, 109020781.
* 3-(4-Hydroxyphenyl)pyruvate <=> 2-Hydroxy-3-(4-hydroxyphenyl)propenoate (R03342, EC 5.3.2.1). Catalysed by phenylpyruvate tautomerase: 109003088, 109013656.
* L-Phenylalanine <=> N-Hydroxy-L-phenylalanine. L-Phenylalanine + Oxygen + [Reduced NADPH---hemoprotein reductase] <=> N-Hydroxy-L-phenylalanine + [Oxidized NADPH---hemoprotein reductase] + H2O (R09579, EC 1.14.14.40). Catalysed by phenylalanine N-monooxygenase: 108985109, 108985183.
* N-Hydroxy-L-phenylalanine <=> N,N-Dihydroxy-L-phenylalanine. N-Hydroxy-L-phenylalanine + Oxygen + [Reduced NADPH---hemoprotein reductase] <=> N,N-Dihydroxy-L-phenylalanine + [Oxidized NADPH---hemoprotein reductase] + H2O (R09580, EC 1.14.14.40). Catalysed by phenylalanine N-monooxygenase: 108985109, 108985183.
* N,N-Dihydroxy-L-phenylalanine <=> (E)-Phenylacetaldoxime. N,N-Dihydroxy-L-phenylalanine <=> (E)-Phenylacetaldoxime + CO2 + H2O (R09581, EC 1.14.14.40). Catalysed by phenylalanine N-monooxygenase: 108985109, 108985183.
* Mandelonitrile <=> Hydrogen cyanide. Mandelonitrile <=> Hydrogen cyanide + Benzaldehyde (R01767, EC 4.1.2.10). Catalysed by (R)-mandelonitrile lyase: 108983056, 109004998.
* Mandelonitrile <=> Prunasin. Prunasin + H2O <=> Mandelonitrile + D-Glucose (R02558, EC 3.2.1.21). Catalysed by beta-glucosidase: 108983761, 108985593, 108985595, 108986040, 108986520, 108989222, 108989391, 108993364, 109000454, 109002103, 109004263, 109004264, 109007209, 109014252, 109015073, 109015859, 109016167, 109016292, 109016385, 109019947, 109020912; beta-glucosidase: 108984861, 108989783, 108997882, 108997931, 109007633, 109007644, 109013987, 109013989, 109014152, 109014162, 109019909; beta-glucosidase: 108997937, 109000896.
* Prunasin <=> Amygdalin. Prunasin + D-Glucose <=> Amygdalin + H2O (R02985, EC 3.2.1.21). Catalysed by beta-glucosidase: 108983761, 108985593, 108985595, 108986040, 108986520, 108989222, 108989391, 108993364, 109000454, 109002103, 109004263, 109004264, 109007209, 109014252, 109015073, 109015859, 109016167, 109016292, 109016385, 109019947, 109020912; beta-glucosidase: 108984861, 108989783, 108997882, 108997931, 109007633, 109007644, 109013987, 109013989, 109014152, 109014162, 109019909; beta-glucosidase: 108997937, 109000896.
* Caffeate <=> Caffeoyl-CoA. ATP + Caffeate + CoA <=> AMP + Diphosphate + Caffeoyl-CoA (R01943, EC 6.2.1.12). Catalysed by 4-coumarate--CoA ligase: 108980442, 108982339, 108986343, 108986576, 108986577, 108988342, 108992542, 108998277, 108998878, 108998879, 108998911, 109003193, 109008312, 109020728.
* Caffeoyl-CoA <=> Eriodictyol chalcone. Caffeoyl-CoA + 3 Malonyl-CoA <=> Eriodictyol chalcone + 4 CoA + 3 CO2 (R07988, EC 2.3.1.74). Catalysed by chalcone synthase: 108981066, 108988452, 108992049, 108995889, 109001281, 109014073, 109020591.
* Eriodictyol <=> Taxifolin. Eriodictyol + 2-Oxoglutarate + Oxygen <=> Taxifolin + Succinate + CO2 (R03640, EC 1.14.11.9). Catalysed by naringenin 3-dioxygenase: 108997708.
* Taxifolin <=> Quercetin. Taxifolin + 2-Oxoglutarate + Oxygen <=> Quercetin + Succinate + CO2 + H2O (R02160, EC 1.14.20.6). Catalysed by flavonol synthase: 108981974, 108982002, 108988364, 108991214, 109012769, 118349241.
* Quercetin <=> Isoquercitrin. Isoquercitrin + H2O <=> Quercetin + beta-D-Glucose (R13065, EC 3.2.1.21). Catalysed by beta-glucosidase: 108984861, 108989783, 108997882, 108997931, 109007633, 109007644, 109013987, 109013989, 109014152, 109014162, 109019909; beta-glucosidase: 108997937, 109000896.
* Taxifolin <=> Dihydrokaempferol. Dihydrokaempferol + [Reduced NADPH---hemoprotein reductase] + Oxygen <=> Taxifolin + [Oxidized NADPH---hemoprotein reductase] + H2O (R03124, EC 1.14.14.82). Catalysed by flavonoid 3'-monooxygenase: 108982908.
* Dihydrokaempferol <=> cis-3,4-Leucopelargonidin. cis-3,4-Leucopelargonidin + 2-Oxoglutarate + Oxygen <=> Dihydrokaempferol + Succinate + CO2 + H2O (R06540, EC 1.14.20.4). Catalysed by anthocyanidin synthase: 109010746.
* Caffeate <=> Ferulate. S-Adenosyl-L-methionine + Caffeate <=> S-Adenosyl-L-homocysteine + Ferulate (R03366, EC 2.1.1.68). Catalysed by caffeic acid 3-O-methyltransferase / acetylserotonin O-methyltransferase / flavone 3'-O-methyltransferase: 108981438, 108984504, 108984894, 108988282, 108988354, 108996985, 108997950, 109001928, 109007527, 109016296, 109017756, 109019627, 109019628, 118343751.
* Ferulate <=> Feruloyl-CoA. ATP + Ferulate + CoA <=> AMP + Diphosphate + Feruloyl-CoA (R02194, EC 6.2.1.12). Catalysed by 4-coumarate--CoA ligase: 108980442, 108982339, 108986343, 108986576, 108986577, 108988342, 108992542, 108998277, 108998878, 108998879, 108998911, 109003193, 109008312, 109020728.
* 5-Hydroxyferuloyl-CoA <=> 5-Hydroxyconiferaldehyde. 5-Hydroxyferuloyl-CoA + NADPH + H+ <=> 5-Hydroxyconiferaldehyde + CoA + NADP+ (R06569, EC 1.2.1.44). Catalysed by cinnamoyl-CoA reductase: 109010062, 109010995.
* 5-Hydroxyferuloyl-CoA <=> Sinapoyl-CoA. 5-Hydroxyferuloyl-CoA + S-Adenosyl-L-methionine <=> Sinapoyl-CoA + S-Adenosyl-L-homocysteine (R06578, EC 2.1.1.104). Catalysed by caffeoyl-CoA O-methyltransferase: 108988942, 108989769, 108989770, 108999180.
* Sinapoyl-CoA <=> Sinapoyl aldehyde. Sinapoyl aldehyde + CoA + NADP+ <=> Sinapoyl-CoA + NADPH + H+ (R02220, EC 1.2.1.44). Catalysed by cinnamoyl-CoA reductase: 109010062, 109010995.
* Ferulate <=> 5-Hydroxyferulic acid. Ferulate + NADPH + H+ + Oxygen <=> 5-Hydroxyferulic acid + NADP+ + H2O (R07440, EC 1.14.13.-). Catalysed by ferulate-5-hydroxylase: 108992054, 109010690.
* 5-Hydroxyferulic acid <=> Sinapate. S-Adenosyl-L-methionine + 5-Hydroxyferulic acid <=> S-Adenosyl-L-homocysteine + Sinapate (R02379, EC 2.1.1.68). Catalysed by caffeic acid 3-O-methyltransferase / acetylserotonin O-methyltransferase / flavone 3'-O-methyltransferase: 108981438, 108984504, 108984894, 108988282, 108988354, 108996985, 108997950, 109001928, 109007527, 109016296, 109017756, 109019627, 109019628, 118343751.
* Sinapate <=> Sinapoyl-CoA. ATP + Sinapate + CoA <=> AMP + Diphosphate + Sinapoyl-CoA (R02221, EC 6.2.1.12). Catalysed by 4-coumarate--CoA ligase: 108980442, 108982339, 108986343, 108986576, 108986577, 108988342, 108992542, 108998277, 108998878, 108998879, 108998911, 109003193, 109008312, 109020728.
* 5-Hydroxyferulic acid <=> 5-Hydroxyferuloyl-CoA. 5-Hydroxyferulic acid + CoA + ATP <=> 5-Hydroxyferuloyl-CoA + AMP + Diphosphate (R06583, EC 6.2.1.12). Catalysed by 4-coumarate--CoA ligase: 108980442, 108982339, 108986343, 108986576, 108986577, 108988342, 108992542, 108998277, 108998878, 108998879, 108998911, 109003193, 109008312, 109020728.
* 4-Coumaryl alcohol <=> p-Hydroxyphenyl lignin (R04007, EC 1.11.1.7). Catalysed by peroxidase: 108979079, 108979327, 108979445, 108979685, 108979790, 108980296, 108981424, 108981686, 108982099, 108982307, 108982758, 108983137, 108984222, 108984927, 108985677, 108986241, 108986243, 108986244, 108987099, 108988382, 108988546, 108988550, 108989194, 108989409, 108989957, 108989963, 108990584, 108991044, 108991316, 108991758, 108991945, 108991997, 108992318, 108992831, 108993550, 108993893, 108995760, 108996632, 108996761, 108996904, 108996919, 108996920, 108996989, 108997027, 108997653, 108998935, 108999285, 108999320, 109000934, 109001609, 109001633, 109001634, 109003691, 109004171, 109004411, 109005121, 109005199, 109005372, 109005406, 109005636, 109006124, 109006235, 109006470, 109006744, 109006824, 109006832, 109007078, 109007091, 109007092, 109007093, 109007523, 109007603, 109007617, 109007685, 109008841, 109009576, 109010773, 109011145, 109011226, 109011944, 109013790, 109020639, 109020700, 109020926, 109020930, 109021383, 109021385, 109021437; peroxiredoxin 6: 109001164.
* 5-O-Caffeoylshikimic acid <=> Caffeate. 5-O-Caffeoylshikimic acid + H2O <=> Caffeate + Shikimate (R10701, EC 3.1.1.-). Catalysed by caffeoylshikimate esterase: 108986192, 108986861, 108987086, 108988223, 108996382, 108996542, 109003020.
* Coniferyl alcohol <=> Guaiacyl lignin (R02596, EC 1.11.1.7). Catalysed by peroxidase: 108979079, 108979327, 108979445, 108979685, 108979790, 108980296, 108981424, 108981686, 108982099, 108982307, 108982758, 108983137, 108984222, 108984927, 108985677, 108986241, 108986243, 108986244, 108987099, 108988382, 108988546, 108988550, 108989194, 108989409, 108989957, 108989963, 108990584, 108991044, 108991316, 108991758, 108991945, 108991997, 108992318, 108992831, 108993550, 108993893, 108995760, 108996632, 108996761, 108996904, 108996919, 108996920, 108996989, 108997027, 108997653, 108998935, 108999285, 108999320, 109000934, 109001609, 109001633, 109001634, 109003691, 109004171, 109004411, 109005121, 109005199, 109005372, 109005406, 109005636, 109006124, 109006235, 109006470, 109006744, 109006824, 109006832, 109007078, 109007091, 109007092, 109007093, 109007523, 109007603, 109007617, 109007685, 109008841, 109009576, 109010773, 109011145, 109011226, 109011944, 109013790, 109020639, 109020700, 109020926, 109020930, 109021383, 109021385, 109021437; peroxiredoxin 6: 109001164.
